EMBL GEMs Methylobacterium radiotolerans JCM 2831: Fatty acid activation
Organism: Methylobacterium radiotolerans JCM 2831
3 reactions and 3 genes.
The model file names no subsystems; reactions are grouped by the subsystem or pathway that their identifiers have in BiGG, VMH, KEGG or MetaCyc, so a group may be only a fragment of its pathway.

1. Fatty acid  CoA ligase  hexadecanoate (FACOAL160), EC 6.2.1.3
   ATP + CoA + Hexadecanoate (n-C16:0) -> AMP + Palmitoyl-CoA (n-C16:0CoA) + Diphosphate  (cytosol)
   Genes: MRAD2831_RS32340 [WP_012317090_1] or MRAD2831_RS39280 [WP_012318464_1] or MRAD2831_RS55375 [WP_012321640_1]

2. Fatty acid  CoA ligase  hexadecenoate (FACOAL161)
   ATP + CoA + Hexadecenoate (n-C16:1) -> AMP + Hexadecenoyl-CoA (n-C16:1CoA) + Diphosphate  (cytosol)
   Genes: MRAD2831_RS32340 [WP_012317090_1] or MRAD2831_RS39280 [WP_012318464_1] or MRAD2831_RS55375 [WP_012321640_1]

3. Fatty acid  CoA ligase  octadecenoate (FACOAL181)
   ATP + CoA + Octadecenoate (n-C18:1) -> AMP + Octadecenoyl-CoA (n-C18:1CoA) + Diphosphate  (cytosol)
   Genes: MRAD2831_RS32340 [WP_012317090_1] or MRAD2831_RS39280 [WP_012318464_1] or MRAD2831_RS55375 [WP_012321640_1]

Genes: MRAD2831_RS32340, MRAD2831_RS39280, MRAD2831_RS55375